Pseudomonas_aeruginosa_PAO1_SEED_model (yw595/SEED): D-Glutamine and D-glutamate metabolism
Organism: Pseudomonas aeruginosa PAO1
3 reactions and 3 genes.
The model file names no subsystems; reactions are grouped by the subsystem or pathway that their identifiers have in BiGG, VMH, KEGG or MetaCyc, so a group may be only a fragment of its pathway.

1. L-Glutamate racemase, EC 5.1.1.3
   L-Glutamate ⇌ D-Glutamate  (cytosol)
   Genes: murI

2. UDP-N-acetylmuramoyl-L-alanine:D-glutamate ligase(ADP-forming), EC 6.3.2.9
   ATP + D-Glutamate + UDP-N-acetylmuramoyl-L-alanine → ADP + Phosphate + H+ + UDP-N-acetylmuramoyl-L-alanyl-D-glutamate  (cytosol)
   Genes: murD

3. UDP-N-acetylmuramate:L-alanine ligase (ADP-forming), EC 6.3.2.8
   ATP + L-Alanine + UDP-MurNAc → ADP + Phosphate + H+ + UDP-N-acetylmuramoyl-L-alanine  (cytosol)
   Genes: murC